One subsystem of GCA_003086375-draft (mjrimon/Sulfolobus-panGEM), a genome-scale metabolic model of an organism or community that the file does not name: 6 reactions and 3 genes.

- L-Alanine + 3-Oxopropanoate <=> Pyruvate + beta-Alanine in the cytosol. L-Alanine:3-oxopropanoate aminotransferase (EC 2.6.1.18), encoded by PVU70519.1. KEGG R00907; MetaNetX MNXR95865.
- L-Alanine + 3-Oxo-2-methylpropanoate <=> Pyruvate + L-3-Amino-isobutyrate in the cytosol. L-Alanine:3-oxopropanoate aminotransferase (EC 2.6.1.18), encoded by PVU70519.1.
- ATP + CoA + Propionate => H+ + AMP + PPi + Propionyl-CoA in the cytosol. Propanoate:CoA ligase (AMP-forming) (EC 6.2.1.17), encoded by PVU70604.1. KEGG R00925; MetaNetX MNXR106753.
- ATP + Propionate => PPi + Propionyladenylate in the cytosol. ATP:propanoate adenylyltransferase (EC 6.2.1.17), encoded by PVU70604.1. KEGG R01354; MetaNetX MNXR106947.
- CoA + Propionyladenylate => H+ + AMP + Propionyl-CoA in the cytosol. Propionyladenylate:CoA propionyltransferase (EC 6.2.1.17), encoded by PVU70604.1. KEGG R00926; MetaNetX MNXR106754.
- 3-Hydroxypropanoyl-CoA <=> H2O + Acrylyl-CoA in the cytosol. 3-Hydroxypropionyl-CoA hydro-lyase (EC 4.2.1.17), encoded by PVU70008.1. KEGG R03045; MetaNetX MNXR100691.

Subsystem: beta-alanine biosynthesis II